One subsystem of SRR9220676.asm1 (Gibbons-Lab/2021_microbiome_course_data), a genome-scale metabolic model of an organism or community that the file does not name: 9 reactions and 2 genes.
The model file names no subsystems; reactions are grouped by the subsystem or pathway that their identifiers have in BiGG, VMH, KEGG or MetaCyc, so a group may be only a fragment of its pathway.

1. Betaine-aldehyde dehydrogenase, EC 1.2.1.8
   Betaine aldehyde + H2O + NADP+ -> Glycine betaine + 2 H+ + NADPH  (cytosol)

2. Glycine betaine demethylase
   Glycine betaine + H2O + O2 -> N,N-Dimethylglycine + Formaldehyde + Hydrogen peroxide  (cytosol)
   Genes: k141_105_255

3. Dimethylglycine dehydrogenase
   N,N-Dimethylglycine + H2O + NAD+ <-> Formaldehyde + H+ + NADH + Sarcosine  (cytosol)

4. Sarcosine oxidase  tetrahydrofolate dependent
   O2 + Sarcosine + 5,6,7,8-Tetrahydrofolate -> Glycine + Hydrogen peroxide + 5,10-Methylenetetrahydrofolate  (cytosol)
   Genes: k141_123_299

5. CHOLINE-SULFATASE-RXN, EC 3.1.6.6
   Choline sulfate + H2O -> Choline + H+ + Sulfate  (cytosol)

6. Carnitine 3 dehydrogenase
   L-Carnitine + NAD+ -> 3 dehydrocarnitine + H+ + NADH  (cytosol)

7. 3 oxoacid CoA transferase  Succinyl CoA dehydrocarnitine
   3 dehydrocarnitine + Succinyl-CoA -> 3 dehydrocarnitine coenzyme A + Succinate  (cytosol)

8. Glycine betaine CoA C acetyltransferase
   CoA + 3 dehydrocarnitine coenzyme A <-> Acetyl-CoA + Glycine betaine coenzyme A  (cytosol)

9. Glycine betaine CoA thioesterase
   Glycine betaine coenzyme A + H2O -> CoA + Glycine betaine + H+  (cytosol)

Subsystem: Alternate Carbon and Nitrogen source, Amines and Polyamines Metabolism